AGORA2 Streptococcus pneumoniae GA17328: Heme synthesis
Organism: Streptococcus pneumoniae GA17328
7 reactions and 2 genes.

1. Ferrochelatase, Cytosol
   Fe2+ + Protoporphyrin => 2 H+ + Protoheme  (cytosol)
   Genes: SPAR49_RS08805

2. glutamate-1-semialdehyde aminotransferase, EC 5.4.3.8
   L-Glutamate 1-semialdehyde <=> 5-Amino-4-oxopentanoate  (cytosol)

3. Porphobilinogen Synthase, EC 4.2.1.24
   2 5-Amino-4-oxopentanoate => 2 H2O + H+ + Porphobilinogen  (cytosol)

4. Hydroxymethylbilane Synthase, EC 2.5.1.61, 4.3.1.8
   H2O + 4 Porphobilinogen => Hydroxymethylbilane + 4 Ammonium  (cytosol)

5. Uroporphyrinogen-Iii Synthase, EC 4.2.1.75
   Hydroxymethylbilane => H2O + Uroporphyrinogen III  (cytosol)

6. Uroporphyrinogen Decarboxylase (Uroporphyrinogen Iii), EC 4.1.1.37
   4 H+ + Uroporphyrinogen III => 4 CO2 + Coproporphyrinogen III  (cytosol)

7. Coproporphyrinogen Oxidase (O2 Required), EC 1.3.3.3
   Coproporphyrinogen III + 2 H+ + O2 => 2 CO2 + 2 H2O + Protoporphyrinogen IX  (cytosol)
   Genes: SPAR49_RS10555